One subsystem of SRR9206286.asm1 (Gibbons-Lab/2021_microbiome_course_data), a genome-scale metabolic model of an organism or community that the file does not name: 54 reactions and 52 genes.
The model file names no subsystems; reactions are grouped by the subsystem or pathway that their identifiers have in BiGG, VMH, KEGG or MetaCyc, so a group may be only a fragment of its pathway.

reaction | equation | compartment | EC | gene rule | PMID
Calcium / sodium antiporter (1:1) | Calcium [cytosol] + Sodium [periplasm] <-> Calcium [periplasm] + Sodium [cytosol] | several | - | k141_55_56 | -
Copper (Cu+2) ABC transporter (periplasm) | ATP [cytosol] + Copper [cytosol] + H2O [cytosol] -> ADP [cytosol] + Copper [periplasm] + H+ [cytosol] + Phosphate [cytosol] | several | 3.6.3.4 | k141_143_3 or k141_187_47 | -
23dhbsz3  Fe III import | 2-3-dihydroxybenzoylserine trimer-Fe-III [extracellular space] + H+ [periplasm] -> 2-3-dihydroxybenzoylserine trimer-Fe-III [periplasm] + H+ [cytosol] | several | - | k141_21_11 | -
23dhbsz3 Fe III transport via ABC system periplasm | ATP [cytosol] + 2-3-dihydroxybenzoylserine trimer-Fe-III [periplasm] + H2O [cytosol] -> ADP [cytosol] + 2-3-dihydroxybenzoylserine trimer-Fe-III [cytosol] + H+ [cytosol] + Phosphate [cytosol] | several | - | k141_192_10 and k141_243_71 | -
Fe3dhbzs3 Fe III reduction and offloading | FADH2 + 2 2-3-dihydroxybenzoylserine trimer-Fe-III -> 2 2-3-dihydroxybenzoylserine trimer + FAD + 2 Fe2+ + 4 H+ | cytosol | - | - | -
23DHBS polymer hydrolase | 2-3-dihydroxybenzoylserine trimer + H2O -> 2-3-dihydroxybenzoylserine dimer + 2,3-dihydroxybenzoylserine + H+ | cytosol | - | - | -
23DHBS polymer hydrolase | 2-3-dihydroxybenzoylserine dimer + H2O -> 2 2,3-dihydroxybenzoylserine + H+ | cytosol | - | - | -
Iron (II) transport via ABC system (periplasm) | ATP [cytosol] + Fe2+ [periplasm] + H2O [cytosol] -> ADP [cytosol] + Fe2+ [cytosol] + H+ [cytosol] + Phosphate [cytosol] | several | - | k141_208_97 or k141_215_10 | -
Iron (II) transport in via proton symport (periplasm) | Fe2+ [periplasm] + H+ [periplasm] -> Fe2+ [cytosol] + H+ [cytosol] | several | - | k141_230_59 | -
Iron transport from ferric-dicitrate via ABC system (periplasm) | ATP [cytosol] + Fe(III)dicitrate [periplasm] + H2O [cytosol] -> ADP [cytosol] + 2 Citrate [cytosol] + Iron (Fe3+) [cytosol] + H+ [cytosol] + Phosphate [cytosol] | several | - | k141_192_11 or (k141_192_10 and k141_219_31) or (k141_192_10 and k141_243_71) | -
Fe-enterobactin transport via ABC system (periplasm) | ATP [cytosol] + Fe-enterobactin [periplasm] + H2O [cytosol] -> ADP [cytosol] + Fe-enterobactin [cytosol] + H+ [cytosol] + Phosphate [cytosol] | several | 3.6.3.34 | k141_192_10 and k141_243_71 | -
Fe-enterobactin reduction (Fe(III)-unloading) | FADH2 + 2 Fe-enterobactin -> 2 Enterochelin + FAD + 2 Fe2+ + 2 H+ | cytosol | - | - | -
Enterochelin transport (secretion periplasm) | Enterochelin [periplasm] + H+ [periplasm] -> Enterochelin [extracellular space] + H+ [cytosol] | several | - | - | -
Ferroxidase | 4 Fe2+ + 4 H+ + O2 -> 4 Iron (Fe3+) + 2 H2O | periplasm | 1.16.3.1 | - | -
Iron (III) transport via ABC system (periplasm to cytoplasm) | ATP [cytosol] + Iron (Fe3+) [periplasm] + H2O [cytosol] -> ADP [cytosol] + Iron (Fe3+) [cytosol] + H+ [cytosol] + Phosphate [cytosol] | several | 3.6.3.30 | k141_219_31 or k141_89_138 or (k141_219_31 and k141_72_30) | -
Mercury (Hg+2) ABC transporter (periplasm) | ATP [cytosol] + H2O [cytosol] + Mercury charged 2 [cytosol] -> ADP [cytosol] + H+ [cytosol] + Mercury charged 2 [periplasm] + Phosphate [cytosol] | several | - | k141_143_3 | -
Magnesium (+2) transport in via diffusion | Magnesium [periplasm] -> Magnesium [cytosol] | several | - | k141_162_19 or k141_181_41 | -
Magnesium (Mg+2) ABC transporter (ubtake, periplasm) | ATP [cytosol] + H2O [cytosol] + Magnesium [periplasm] -> ADP [cytosol] + H+ [cytosol] + Magnesium [cytosol] + Phosphate [cytosol] | several | 3.6.3.2 | k141_54_26 or k141_89_52 or (k141_134_38 and k141_181_41) | -
Manganese Mn2 transport via ABC system periplasm | ATP [cytosol] + H2O [cytosol] + Manganese [periplasm] -> ADP [cytosol] + H+ [cytosol] + Manganese [cytosol] + Phosphate [cytosol] | several | 3.6.3.35 | k141_145_14 or k141_187_154 or k141_208_97 or k141_74_10 | -
Sodium proton antiporter (H:NA is 2) (periplasm) | 2 H+ [periplasm] + Sodium [cytosol] -> 2 H+ [cytosol] + Sodium [periplasm] | several | - | k141_230_52 | -
Sodium transport out via proton antiport (cytoplasm to periplasm) | H+ [periplasm] + Sodium [cytosol] -> H+ [cytosol] + Sodium [periplasm] | several | - | k141_158_64 or k141_184_21 or k141_248_7 or k141_62_135 | -
Ammonia reversible transport (periplasm) | Ammonium [periplasm] <-> Ammonium [cytosol] | several | - | k141_129_8 (can also be spontaneous) | -
Nitrite transport in via proton symport, reversible (periplasm) | H+ [periplasm] + Nitrite [periplasm] -> H+ [cytosol] + Nitrite [cytosol] | several | - | k141_24_51 | -
O2 transport via diffusion (periplasm) | O2 [periplasm] <-> O2 [cytosol] | several | - | none (spontaneous) | -
Phosphate reversible transport via symport (periplasm) | H+ [periplasm] + Phosphate [periplasm] -> H+ [cytosol] + Phosphate [cytosol] | several | - | k141_233_34 | -
Phosphate export via facillated diffusion (periplasm) | Phosphate [cytosol] -> Phosphate [periplasm] | several | - | k141_54_13 | -
Phosphate transport via ABC system (uptake, periplasm) | ATP [cytosol] + H2O [cytosol] + Phosphate [periplasm] -> ADP [cytosol] + H+ [cytosol] + 2 Phosphate [cytosol] | several | 3.6.3.27 | k141_94_15 and k141_94_16 and k141_94_17 | -
Salmochelin S4 Fe III transport via ABC system periplasm | ATP [cytosol] + H2O [cytosol] + Salmochelin-S4-Fe-III [periplasm] -> ADP [cytosol] + H+ [cytosol] + Phosphate [cytosol] + Salmochelin-S4-Fe-III [cytosol] | several | - | k141_192_10 and k141_243_71 | -
Salmochelin S4 Fe III reduction Fe III unloading | FADH2 + 2 Salmochelin-S4-Fe-III -> FAD + 2 Fe2+ + 4 H+ + 2 Salmochelin-S4 | cytosol | - | - | -
Salmochelin S4 transport secretion periplasm | H+ [periplasm] + Salmochelin-S4 [periplasm] -> H+ [cytosol] + Salmochelin-S4 [extracellular space] | several | - | - | -
Selenite transport via diffusion, cytosol | Selenite [extracellular space] <-> Selenite [cytosol] | several | - | - | -
Selenatenate transport via ABC system (periplasm) | ATP [cytosol] + H2O [cytosol] + Selenate [periplasm] -> ADP [cytosol] + H+ [cytosol] + Phosphate [cytosol] + Selenate [cytosol] | several | - | k141_219_31 or k141_72_30 or k141_85_8 | -
SELt | Selenate [extracellular space] <-> Selenate [cytosol] | several | - | - | -
Selenate transport via proton symport (periplasm) | 2 H+ [periplasm] + Selenate [periplasm] -> 2 H+ [cytosol] + Selenate [cytosol] | several | - | k141_72_30 | -
Selenite ABC transporter (periplasm) | ATP [cytosol] + H2O [cytosol] + Selenite [periplasm] -> ADP [cytosol] + H+ [cytosol] + Phosphate [cytosol] + Selenite [cytosol] | several | - | k141_72_30 | -
Selenite transport via proton symport (periplasm) | H+ [periplasm] + Selenite [periplasm] -> H+ [cytosol] + Selenite [cytosol] | several | - | k141_72_30 | -
Sulfate transport in via proton symport (periplasm to cytoplasm) | H+ [periplasm] + Sulfate [periplasm] -> H+ [cytosol] + Sulfate [cytosol] | several | - | k141_227_15 | -
Sulfate transport via ABC system (periplasm) | ATP [cytosol] + H2O [cytosol] + Sulfate [periplasm] -> ADP [cytosol] + H+ [cytosol] + Phosphate [cytosol] + Sulfate [cytosol] | several | 3.6.3.25 | k141_38_2 or k141_72_30 or k141_81_5 or k141_85_8 or k141_94_16 or (k141_38_2 and k141_94_16) | -
Thiosulfate transport via ABC system (periplasm) | ATP [cytosol] + H2O [cytosol] + Thiosulfate [periplasm] -> ADP [cytosol] + H+ [cytosol] + Phosphate [cytosol] + Thiosulfate [cytosol] | several | 3.6.3.25 | k141_72_30 or k141_85_8 | -
Cadmium (Cd+2) ABC transporter (periplasm) | ATP [cytosol] + Cadmium [cytosol] + H2O [cytosol] -> ADP [cytosol] + Cadmium [periplasm] + H+ [cytosol] + Phosphate [cytosol] | several | 3.6.3.3, 3.6.3.46 | k141_143_3 | -
Cadmium (+2) transport in via permease (no H+) | Cadmium [periplasm] -> Cadmium [cytosol] | several | - | - | -
Chloride transport out via proton antiport (2:1) (periplasm) | 2 Chloride [cytosol] + H+ [periplasm] -> 2 Chloride [periplasm] + H+ [cytosol] | several | - | k141_233_21 or k141_92_83 | -
Chloride ion transport in via diffusion (periplasm) | Chloride [periplasm] -> Chloride [cytosol] | several | - | - | -
Cobalt (Co+2) ABC transporter (periplasm) | ATP [cytosol] + Co2+ [cytosol] + H2O [cytosol] -> ADP [cytosol] + Co2+ [periplasm] + H+ [cytosol] + Phosphate [cytosol] | several | - | k141_143_3 or k141_219_31 | -
Cobalt transport in via permease (no H+) | Co2+ [periplasm] -> Co2+ [cytosol] | several | - | k141_162_19 | -
Cobalt II transport via ABC system periplasm I | ATP [cytosol] + Co2+ [periplasm] + H2O [cytosol] -> ADP [cytosol] + Co2+ [cytosol] + H+ [cytosol] + Phosphate [cytosol] | several | - | k141_219_31 or k141_62_126 | -
Potassium ABC transporter (periplasm) | ATP [cytosol] + H2O [cytosol] + Potassium [periplasm] -> ADP [cytosol] + H+ [cytosol] + Potassium [cytosol] + Phosphate [cytosol] | several | 3.6.3.10, 3.6.3.12 | (k141_82_1 and k141_82_2) or (k141_82_1 and k141_82_2 and k141_82_3) or (k141_82_1 and k141_82_2 and k141_82_3 and k141_82_5) | -
Potassium transport out via proton antiport (periplasm) | H+ [periplasm] + Potassium [cytosol] -> H+ [cytosol] + Potassium [periplasm] | several | - | k141_104_44 or k141_248_7 or k141_24_6 | -
Potassium transport in via proton symport (periplasm) | H+ [periplasm] + Potassium [periplasm] -> H+ [cytosol] + Potassium [cytosol] | several | - | k141_183_12 or k141_183_24 or k141_233_3 or k141_24_43 | -
Nickle (Ni+2) ABC transporter (periplasm) | ATP [cytosol] + H2O [cytosol] + Nickel [cytosol] -> ADP [cytosol] + H+ [cytosol] + Nickel [periplasm] + Phosphate [cytosol] | several | 3.6.3.24 | k141_143_3 | -
Nickel (+2) transport in via permease (no H+) | Nickel [periplasm] -> Nickel [cytosol] | several | - | k141_162_19 | -
Nickel transport via ABC system (uptake, periplasm) | ATP [cytosol] + H2O [cytosol] + Nickel [periplasm] -> ADP [cytosol] + H+ [cytosol] + Nickel [cytosol] + Phosphate [cytosol] | several | 3.6.3.24 | k141_195_11 or k141_219_31 or k141_243_7 or k141_89_52 | -
Zinc (Zn+2) ABC transporter, efflux (periplasm) | ATP [cytosol] + H2O [cytosol] + Zinc [cytosol] -> ADP [cytosol] + H+ [cytosol] + Phosphate [cytosol] + Zinc [periplasm] | several | 3.6.3.5 | k141_143_3 | -
Zinc (Zn+2) transport via ABC system (periplasm) | ATP [cytosol] + H2O [cytosol] + Zinc [periplasm] -> ADP [cytosol] + H+ [cytosol] + Phosphate [cytosol] + Zinc [cytosol] | several | 3.6.3.5 | k141_187_154 or k141_74_10 or (k141_208_97 and k141_74_10) | -

Subsystem: Inorganic Ion Transport and Metabolism